output_pathwaytools_LF82 (PaulineGHG/aucomana): D-galactosamine and N-acetyl-D-galactosamine degradation
Organism: an organism or community that the file does not name
4 reactions and 7 genes.

1. N-acetylgalactosamine-6-phosphate deacetylase
   H2O + N-acetyl-D-galactosamine 6-phosphate => D-galactosamine 6-phosphate + acetate  (cytosol)
   Genes: (LF82_515) or (LF82_1439)

2. tagatose-6-phosphate ketose/aldose isomerase
   D-galactosamine 6-phosphate + H2O => D-tagatofuranose 6-phosphate + ammonium  (cytosol)
   Genes: LF82_0050

3. tagatose 6-phosphate kinase gatZ
   D-tagatofuranose 6-phosphate + ATP => H+ + D-tagatofuranose 1,6-bisphosphate + ADP  (cytosol)
   Genes: (LF82_1139) or (LF82_0814)

4. Tagatose-1,6-bisphosphate aldolase gatY
   D-tagatofuranose 1,6-bisphosphate => glycerone phosphate + D-glyceraldehyde 3-phosphate  (cytosol)
   Genes: (LF82_1138) or (LF82_0813)